Chloroalkane and chloroalkene degradation in Burkholderia phymatum (strain DSM 17167 / STM815)
Subsystem of Path2Models BMID000000141710, a genome-scale metabolic model of Burkholderia phymatum (strain DSM 17167 / STM815). It holds 12 reactions and 36 genes.
The model assigns no subsystems; reactions are grouped by the KEGG pathway of their KEGG reaction, so a group may be only a fragment of its pathway. Arrows are two-way because the pipeline did not curate directions.

1. Chloroacetic acid halidohydrolase (MNXR9912_i), EC 3.8.1.10, 3.8.1.2, 3.8.1.3, 3.8.1.9
   H(+) + glycolate + Cl(-) <-> chloroacetate + H2O  (intracellular)
   Genes: Bphy_0158 or Bphy_1371 or Bphy_2715 or Bphy_5600 or Bphy_5842 or Bphy_6593 or MetaCyc_GI4Z_5679_MONOMER or MetaCyc_GI4Z_5921_MONOMER or MetaCyc_GI4Z_6671_MONOMER or MetaCyc_GI4Z_1402_MONOMER

2. Chloroacetaldehyde:NAD+ oxidoreductase (MNXR16009_i), EC 1.2.1.-, 1.2.1.3
   2 H(+) + NADH(2-) + chloroacetate <-> chloroacetaldehyde + H2O + NAD(+)  (intracellular)
   Genes: Bphy_0010 or Bphy_2174 or Bphy_3885 or Bphy_4653 or Bphy_4949 or Bphy_5796 or Bphy_6577 or Bphy_6831 or MetaCyc_GI4Z_3580_MONOMER or MetaCyc_GI4Z_4612_MONOMER

3. 2-chloroethanol:cytochrome c oxidoreductase (MNXR59819_i), EC 1.1.2.8
   2 H(+) + chloroacetaldehyde + 2 ferrocytochrome c <-> 2 ferricytochrome c + 2-chloroethanol  (intracellular)
   Genes: Bphy_7192

4. 2-chloroethanol:cytochrome c oxidoreductase (MNXR61041_i), EC 1.1.2.7
   2 H(+) + 2 a reduced cytochrome cL + chloroacetaldehyde <-> 2-chloroethanol + 2 Cytochrome cL  (intracellular)
   Genes: Bphy_7192

5. trans-3-Chloro-2-propene-1-ol:NAD+ oxidoreductase (MNXR15972_i), EC 1.1.1.1
   H(+) + NADH(2-) + trans-3-Chloroallyl aldehyde <-> 3-chloroprop-2-en-1-ol + NAD(+)  (intracellular)
   Genes: Bphy_0483 or Bphy_5774 or Bphy_5870

6. cis-3-chloro-2-propene-1-ol:NAD+ oxidoreductase (MNXR15973_i), EC 1.1.1.1
   H(+) + NADH(2-) + cis-3-Chloroallyl aldehyde <-> cis-3-chloroprop-2-en-1-ol + NAD(+)  (intracellular)
   Genes: Bphy_0483 or Bphy_5774 or Bphy_5870

7. Formaldehyde:NAD+ oxidoreductase (MNXR651_i), EC 1.2.1.22, 1.2.1.24, 1.2.1.3, 1.2.1.32, 1.2.1.46, 1.5.1.12
   H2O + formaldehyde + NAD(+) <-> 2 H(+) + NADH(2-) + formate  (intracellular)
   Genes: Bphy_3307 or MetaCyc_GI4Z_3376_MONOMER

8. toluene dioxygenase (MNXR61048_i), EC 1.14.12.11
   5 H(+) + 2 formate + 3 Cl(-) + NAD(+) <-> H(+) + NADH(2-) + trichloroethene + 2 H2O + dioxygen  (intracellular)
   Genes: Bphy_4231 or Bphy_4243 or Bphy_6777 or Bphy_6979 or Bphy_7180

9. toluene dioxygenase (MNXR61047_i), EC 1.14.12.11
   4 H(+) + 3 Cl(-) + glyoxylate + NAD(+) <-> H(+) + NADH(2-) + trichloroethene + H2O + dioxygen  (intracellular)
   Genes: Bphy_4231 or Bphy_4243 or Bphy_6777 or Bphy_6979 or Bphy_7180

10. reduced ferredoxin:acetylene oxidoreductase (ATP-hydrolysing) (MNXR10316_i), EC 1.18.6.1
   2 H(+) + reduced ferredoxin + H2O + ATP + acetylene <-> oxidized ferredoxin + ADP + phosphate + ethene  (intracellular)
   Genes: Bphy_7740 or Bphy_7753 or Bphy_7754 or Bphy_7755 or Bphy_7808

11. R05237 (MNXR15975_i), EC 1.2.1.3
   H2O + trans-3-Chloroallyl aldehyde <-> 2 H(+) + 3-chloroacrylate  (intracellular)
   Genes: Bphy_0010 or Bphy_2174 or Bphy_3885 or Bphy_4653 or Bphy_4949 or Bphy_5796 or Bphy_6577 or Bphy_6831

12. R05238 (MNXR59811_i), EC 1.2.1.3
   H2O + cis-3-Chloroallyl aldehyde <-> 2 H(+) + cis-3-Chloroacrylic acid  (intracellular)
   Genes: Bphy_0010 or Bphy_2174 or Bphy_3885 or Bphy_4653 or Bphy_4949 or Bphy_5796 or Bphy_6577 or Bphy_6831

Genes: Bphy_0158, Bphy_1371, Bphy_2715, Bphy_5600, Bphy_5842, Bphy_6593, MetaCyc_GI4Z_5679_MONOMER, MetaCyc_GI4Z_5921_MONOMER, MetaCyc_GI4Z_6671_MONOMER, MetaCyc_GI4Z_1402_MONOMER, Bphy_7740, Bphy_7753, Bphy_7754, Bphy_7755, Bphy_7808, Bphy_0483, Bphy_5774, Bphy_5870, Bphy_0010, Bphy_2174, Bphy_3885, Bphy_4653, Bphy_4949, Bphy_5796, Bphy_6577, Bphy_6831, Bphy_3307, MetaCyc_GI4Z_3376_MONOMER, Bphy_7192, MetaCyc_GI4Z_3580_MONOMER, MetaCyc_GI4Z_4612_MONOMER, Bphy_4231, Bphy_4243, Bphy_6777, Bphy_6979, Bphy_7180